Methionine Biosynthesis (SMP0395284)

Organism: Megamonas funiformis YIT 11815
Category: Metabolite Pathway / Metabolic
Propagated by homology from SMP0000834

Description:
This pathway shows the biosynthesis of methionine, which is an energy-costly process. Lysine biosynthesis produces L-Aspartate-semialdehyde, which later on is catalyzed to L-homoserine by bifunctional aspartokinase (also named homoserine dehydrogenase) 1 and 2. Homoserine is then activated by O-succinylation to form O-succinyl-L-homoserine via homoserine O-succinyltransferase (metA). Combining with L-cysteine, O-succinyl-L-homoserine form L-cystathionine and succinic acid by cystathionine gamma-synthase (metB). Cleavage of L-cystathionine by cystathionine beta-lyase (metC) or Protein MalY(as ) generates two small molecules: homocysteine and 2-aminoprop-2-enoate. Methionine synthase(MetH) or 5-methyltetrahydropteroyltriglutamate--homocysteine methyltransferase(MetE) will catalyzehomocysteine to form the final product: methionine. In E.coli, MetH can only function with existence of cobalamin (Vitamin B12), which can be available in the guy; without cobalamin, MetE will not be repressed so that it will catalyze the methionine. Methionine can be transported out of cell (into periplasmic space) by leucine efflux transporter.